Cell wall biosynthesis in Bifidobacterium scardovii JCM 12489 = DSM 13734
Subsystem of AGORA 1.03 Bifidobacterium scardovii JCM 12489 = DSM 13734, a genome-scale metabolic model of Bifidobacterium scardovii JCM 12489 = DSM 13734. It holds 33 reactions and 19 genes.

- CMP + 2 H+ + Plasmenylethanolamine <=> 1-Alkenyl-2-acylglycerol + CDP-ethanolamine(1-) in the cytosol. R07384, encoded by g.239975.CDS.1810.
- Ethanolamine => acetaldehyde + Ammonium in the cytosol. Ethanolamine ammonia-lyase (EC 4.3.1.7), encoded by g.239975.CDS.779.
- Acetyl-CoA + D-Glucosamine 1-phosphate => N-Acetyl-D-glucosamine 1-phosphate + CoA + H+ in the cytosol. glucosamine-1-phosphate N-acetyltransferase (EC 2.3.1.157, 2.3.1.4), encoded by g.239975.CDS.2245 and g.239975.CDS.2245.
- ATP + Ammonium + Undecaprenyl-diphospho-N-acetylmuramoyl-(N-acetylglucosamine)-L-alanyl-D-glutamyl-L-lysyl-D-alanyl-D-alanine => ADP + H+ + phosphate + Undecaprenyl-diphospho-N-acetylmuramoyl-(N-acetylglucosamine)-L-alanyl-D-glutaminyl-L-lysyl-D-alanyl-D-alanine in the cytosol. glutamine synthetase (uaaAgld) (EC 6.3.1.2), encoded by g.239975.CDS.366 or g.239975.CDS.1341.
- D-Glucosamine 1-phosphate <=> D-Glucosamine 6-phosphate in the cytosol. phosphoglucosamine mutase (EC 5.4.2.10), encoded by g.239975.CDS.864.
- dTDP-4-dehydro-6-deoxy-alpha-D-glucose(2-) => dTDP-4-dehydro-6-deoxy-L-mannose(2-) in the cytosol. DTDP-4-Dehydrorhamnose 3, 5-Epimerase (EC 5.1.3.13), encoded by g.239975.CDS.334.
- Myristoyllipoteichoic acid (n=24), linked, unsubstituted + 24 UDP-N-acetyl-alpha-D-glucosamine(2-) <=> 24 H+ + Myristoyllipoteichoic acid (n=24), linked, N-acetyl-D-glucosamine + 24 UDP in the cytosol. myristoyl-lipoteichoic acid synthesis (n=24), linked, N-acetylglucosamine substituted, encoded by g.239975.CDS.2184.
- Palmitoyllipoteichoic acid (n=24), linked, unsubstituted + 24 UDP-N-acetyl-alpha-D-glucosamine(2-) <=> 24 H+ + Palmitoyllipoteichoic acid (n=24), linked, N-acetyl-D-glucosamine + 24 UDP in the cytosol. palmitoyl-lipoteichoic acid synthesis (n=24), linked, N-acetylglucosamine substituted, encoded by g.239975.CDS.2184.
- Stearoyllipoteichoic acid (n=24), linked, unsubstituted + 24 UDP-N-acetyl-alpha-D-glucosamine(2-) <=> 24 H+ + Stearoyllipoteichoic acid (n=24), linked, N-acetyl-D-glucosamine + 24 UDP in the cytosol. stearoyl-lipoteichoic acid synthesis (n=24), linked, N-acetylglucosamine substituted, encoded by g.239975.CDS.2184.
- Anteisopentadecanoyllipoteichoic acid (n=24), linked, unsubstituted + 24 UDP-N-acetyl-alpha-D-glucosamine(2-) <=> Anteisopentadecanoyllipoteichoic acid (n=24), linked, N-acetyl-D-glucosamine + 24 H+ + 24 UDP in the cytosol. anteisopentadecanoyl-lipoteichoic acid synthesis (n=24), linked, N-acetylglucosamine substituted, encoded by g.239975.CDS.2184.
- Anteisoheptadecanoyllipoteichoic acid (n=24), linked, unsubstituted + 24 UDP-N-acetyl-alpha-D-glucosamine(2-) <=> Anteisoheptadecanoyllipoteichoic acid (n=24), linked, N-acetyl-D-glucosamine + 24 H+ + 24 UDP in the cytosol. anteisoheptadecanoyl-lipoteichoic acid synthesis (n=24), linked, N-acetylglucosamine substituted, encoded by g.239975.CDS.2184.
- Isotetradecanoyllipoteichoic acid (n=24), linked, unsubstituted + 24 UDP-N-acetyl-alpha-D-glucosamine(2-) <=> 24 H+ + Isotetradecanoyllipoteichoic acid (n=24), linked, N-acetyl-D-glucosamine + 24 UDP in the cytosol. isotetradecanoyl-lipoteichoic acid synthesis (n=24), linked, N-acetylglucosamine substituted, encoded by g.239975.CDS.2184.
- Isopentadecanoyllipoteichoic acid (n=24), linked, unsubstituted + 24 UDP-N-acetyl-alpha-D-glucosamine(2-) <=> 24 H+ + Isopentadecanoyllipoteichoic acid (n=24), linked, N-acetyl-D-glucosamine + 24 UDP in the cytosol. isopentadecanoyl-lipoteichoic acid synthesis (n=24), linked, N-acetylglucosamine substituted, encoded by g.239975.CDS.2184.
- Isohexadecanoyllipoteichoic acid (n=24), linked, unsubstituted + 24 UDP-N-acetyl-alpha-D-glucosamine(2-) <=> 24 H+ + Isohexadecanoyllipoteichoic acid (n=24), linked, N-acetyl-D-glucosamine + 24 UDP in the cytosol. isohexadecanoyl-lipoteichoic acid synthesis (n=24), linked, N-acetylglucosamine substituted, encoded by g.239975.CDS.2184.
- Isoheptadecanoyllipoteichoic acid (n=24), linked, unsubstituted + 24 UDP-N-acetyl-alpha-D-glucosamine(2-) <=> 24 H+ + Isoheptadecanoyllipoteichoic acid (n=24), linked, N-acetyl-D-glucosamine + 24 UDP in the cytosol. isoheptadecanoyl-lipoteichoic acid synthesis (n=24), linked, N-acetylglucosamine substituted, encoded by g.239975.CDS.2184.
- Peptidoglycan polymer (n-1 subunits) + Prenol-45n teichoic acid-alanine substituted <=> glycerol teichoic acid (n=45), linked, D-ala substituted + Undecaprenyl phosphate in the cytosol. Teichoic acid D-alanine substituted export, encoded by g.239975.CDS.845 and unknown gene.
- UDP-N-acetyl-alpha-D-glucosamine(2-) + Undecaprenyl phosphate => UMP + Undecaprenyl diphospho N-acetyl-glucosamine in the cytosol. UDP-N-acetylglucosamine:undecaprenylphosphate N-acetylglucosamine -1-phosphate transferase, encoded by g.239975.CDS.2184.
- UDP-N-acetylmuramoyl-L-alanyl-gamma-D-glutamyl-L-lysyl-D-alanyl-D-alanine + Undecaprenyl phosphate => Undecaprenyl-diphospho-N-acetylmuramoyl-L-alanyl-gamma-D-glutamyl-L-lysyl-D-alanyl-D-alanine + UMP in the cytosol. phospho-N-acetylmuramoyl-pentapeptide-transferase (gamma-glutamate) (EC 2.7.8.13), encoded by g.239975.CDS.1810.
- Undecaprenyl-diphospho-N-acetylmuramoyl-L-alanyl-gamma-D-glutamyl-L-lysyl-D-alanyl-D-alanine + UDP-N-acetyl-alpha-D-glucosamine(2-) => H+ + Undecaprenyl-diphospho-N-acetylmuramoyl-(N-acetylglucosamine)-L-alanyl-gamma-D-glutamyl-L-lysyl-D-alanyl-D-alanine + UDP in the cytosol. UDP-N-acetylglucosamine-N-acetylmuramyl-(pentapeptide)pyrophosphoryl-undecaprenol N-acetylglucosamine transferase (EC 2.4.1.227), encoded by g.239975.CDS.1081.
- ATP + Ammonium + Undecaprenyl-diphospho-N-acetylmuramoyl-(N-acetylglucosamine)-L-alanyl-gamma-D-glutamyl-L-lysyl-D-alanyl-D-alanine => ADP + H+ + phosphate + Undecaprenyl-diphospho-N-acetylmuramoyl-(N-acetylglucosamine)-L-alanyl-D-isoglutaminyl-L-lysyl-D-alanyl-D-alanine in the cytosol. glutamine synthetase (uaaGgla) (EC 6.3.1.2, 6.3.5.-), encoded by g.239975.CDS.366 or g.239975.CDS.1341.
- Undecaprenyl phosphate + UDP-N-acetylmuramoyl-L-alanyl-D-glutamyl-meso-2,6-diaminopimeloyl-D-alanyl-D-alanine => Undecaprenyl-diphospho-N-acetylmuramoyl-L-alanyl-D-glutamyl-meso-2,6-diaminopimeloyl-D-alanyl-D-alanine + UMP in the cytosol. phospho-N-acetylmuramoyl-pentapeptide-transferase (meso-2,6-diaminopimelate) (EC 2.7.8.13), encoded by g.239975.CDS.1810.
- UDP-N-acetyl-alpha-D-glucosamine(2-) + Undecaprenyl-diphospho-N-acetylmuramoyl-L-alanyl-D-glutamyl-meso-2,6-diaminopimeloyl-D-alanyl-D-alanine => H+ + Undecaprenyl-diphospho-N-acetylmuramoyl-(N-acetylglucosamine)-L-ala-D-glu-meso-2,6-diaminopimeloyl-D-ala-D-ala + UDP in the cytosol. UDP-N-acetylglucosamine-N-acetylmuramyl-(pentapeptide)pyrophosphoryl-undecaprenol N-acetylglucosamine transferase (EC 2.4.1.227), encoded by g.239975.CDS.1081.
- ATP + Ammonium + Undecaprenyl-diphospho-N-acetylmuramoyl-(N-acetylglucosamine)-L-ala-D-glu-meso-2,6-diaminopimeloyl-D-ala-D-ala => ADP + H+ + phosphate + Undecaprenyl-diphospho-N-acetylmuramoyl-(N-acetylglucosamine)-L-alanyl-D-glutaminyl-meso-2,6-diaminopimeloyl-D-alanyl-D-alanine in the cytosol. glutamine synthetase (uaagmda) (EC 6.3.1.2), encoded by g.239975.CDS.1341 or g.239975.CDS.366.
- Peptidoglycan polymer (n-1 subunits) + H+ + Undecaprenyl-diphospho-N-acetylmuramoyl-(N-acetylglucosamine)-L-ala-D-glu-meso-2,6-diaminopimeloyl-D-ala-D-ala => Peptidoglycan polymer (n subunits) + CO2 + Undecaprenyl diphosphate in the cytosol. Peptidoglycan subunit synthesis, encoded by g.239975.CDS.447 or g.239975.CDS.1055.
- H2O + Undecaprenyl diphosphate => H+ + phosphate + Undecaprenyl phosphate in the cytosol. undecaprenyl-diphosphatase, encoded by g.239975.CDS.947.
- Peptidoglycan polymer (n-1 subunits) + Prenol-45n teichoic acid-glucose substituted <=> glycerol teichoic acid (n=45), linked, glucose substituted + Undecaprenyl phosphate in the cytosol. Teichoic acid glucose substituted export, encoded by g.239975.CDS.845 and unknown gene.
- Peptidoglycan polymer (n-1 subunits) + Prenol-45n teichoic acid <=> glycerol teichoic acid (n=45), linked, unsubstituted + Undecaprenyl phosphate in the cytosol. Teichoic acid unsubstituted export, encoded by g.239975.CDS.845 and unknown gene.
- H+ + NADPH + UDP-N-acetyl-3-O-(1-carboxyvinyl)-D-glucosamine => NADP+ + UDP-N-acetylmuramate in the cytosol. UDP-N-acetylenolpyruvoylglucosamine reductase (EC 1.3.1.98), encoded by g.239975.CDS.736.
- L-alanine + ATP + UDP-N-acetylmuramate => ADP + H+ + phosphate + UDP-N-acetylmuramoyl-L-alanine in the cytosol. UDP-N-acetylmuramoyl-L-alanine synthetase (EC 6.3.2.8), encoded by g.239975.CDS.1438.
- ATP + D-Glutamate + UDP-N-acetylmuramoyl-L-alanine => ADP + H+ + phosphate + UDP-N-acetylmuramoyl-L-alanyl-D-glutamate in the cytosol. UDP-N-acetylmuramoyl-L-alanyl-D-glutamate synthetase (EC 6.3.2.9), encoded by g.239975.CDS.1184.
- meso-2,6-Diaminoheptanedioate + ATP + UDP-N-acetylmuramoyl-L-alanyl-D-glutamate => ADP + H+ + phosphate + UDP-N-acetylmuramoyl-L-alanyl-D-gamma-glutamyl-meso-2,6-diaminopimelate in the cytosol. UDP-N-acetylmuramoyl-L-alanyl-D-glutamyl-meso-2,6-diaminopimelate synthetase (EC 6.3.2.13), encoded by g.239975.CDS.1736.
- D-Alanyl-D-alanine + ATP + UDP-N-acetylmuramoyl-L-alanyl-D-gamma-glutamyl-meso-2,6-diaminopimelate => ADP + H+ + phosphate + UDP-N-acetylmuramoyl-L-alanyl-D-glutamyl-meso-2,6-diaminopimeloyl-D-alanyl-D-alanine in the cytosol. UDP-N-acetylmuramoyl-L-alanyl-D-glutamyl-meso-2,6-diaminopimeloyl-D-alanyl-D-alanine synthetase (EC 6.3.2.10), encoded by g.239975.CDS.1677.
- Farnesyl diphosphate + 8 Isopentenyl diphosphate => 8 Diphosphate + Undecaprenyl diphosphate in the cytosol. Undecaprenyl diphosphate synthase (EC 2.5.1, 2.5.1.31, 2.5.1.), encoded by g.239975.CDS.918.

Genes: g.239975.CDS.2184, g.239975.CDS.1810, g.239975.CDS.779, g.239975.CDS.2245, g.239975.CDS.366, g.239975.CDS.1341, g.239975.CDS.447, g.239975.CDS.1055, g.239975.CDS.864, g.239975.CDS.334, g.239975.CDS.845, g.239975.CDS.1736, g.239975.CDS.1081, g.239975.CDS.1184, g.239975.CDS.1438, g.239975.CDS.736, g.239975.CDS.947, g.239975.CDS.918, g.239975.CDS.1677